One subsystem of AGORA2 Clostridium perfringens D str JGS1721, a genome-scale metabolic model of Clostridium perfringens D str JGS1721, version 2.01: 4 reactions and 4 genes.

1. L-ascorbate 6-phosphate lactonase, EC 3.1.1.-
   L-ascorbate-6-phosphate + H2O => 3-keto-L-gulonate-6-phosphate + H+  (cytosol)
   Genes: CJD_RS01385
   MetaNetX MNXR68413

2. galactarate dehydratase, EC 4.2.1.42
   D-Galactarate => 5-Dehydro-4-deoxy-D-glucarate + H2O  (cytosol)
   Genes: CJD_RS09450 or WP_004460423.1
   MetaNetX MNXR2498

3. glucarate dehydratase, EC 4.2.1.40
   D-glucarate(2-) => 5-Dehydro-4-deoxy-D-glucarate + H2O  (cytosol)
   Genes: WP_003448568.1
   MetaNetX MNXR2675

4. D-glucarate hydro-lyase, EC 4.2.1.40
   D-glucarate(2-) => 2-Dehydro-3-deoxy-D-glucarate + H2O  (cytosol)
   Genes: WP_003448568.1
   MetaNetX MNXR17798

Subsystem: Ascorbate and aldarate metabolism